One subsystem of E. coli iJR904 (bioasp/meneco-pp), a genome-scale metabolic model of an organism or community that the file does not name: 4 reactions.
The model file names no subsystems; reactions are grouped by the subsystem or pathway that their identifiers have in BiGG, VMH, KEGG or MetaCyc, so a group may be only a fragment of its pathway.

- Adenosine [periplasm] + H+ [periplasm] <-> H+ [cytosol] + Adenosine [cytosol]. ADNt2rpp, no gene assigned.
- Periplasmic protein disulfide isomerase I (reduced) [periplasm] + Ubiquinone-8 [cytosol] -> Periplasmic protein disulfide isomerase I (oxidized) [periplasm] + Ubiquinol-8 [cytosol]. DsbA protein reoxidation reaction (aerobic), no gene assigned.
- Periplasmic protein disulfide isomerase I (reduced) [periplasm] + Menaquinone 8 [cytosol] -> Periplasmic protein disulfide isomerase I (oxidized) [periplasm] + Menaquinol 8 [cytosol]. DsbA protein reoxidation reaction (anaerobic), no gene assigned.
- glc-D [extraorganism] -> glc-D [periplasm]. GLCtexi, no gene assigned.

Subsystem: Transport